Valine, leucine and isoleucine degradation in Niastella koreensis GR20-10
Subsystem of KBase model GCF_000246855.1, a genome-scale metabolic model of Niastella koreensis GR20-10. It holds 19 reactions and 17 genes.
The model file names no subsystems; reactions are grouped by the subsystem or pathway that their identifiers have in BiGG, VMH, KEGG or MetaCyc, so a group may be only a fragment of its pathway.

- NAD + 2-methyl-3-hydroxy-butyryl-CoA <=> NADH + H+ + 2-Methylacetoacetyl-CoA in the cytosol. (2S,3S)-3-hydroxy-2-methylbutanoyl-CoA:NAD+ oxidoreductase (EC 1.1.1.178, 1.1.1.35), encoded by NIAKO_RS32645 and NIAKO_RS36070.
- Acetyl-CoA + Propionyl-CoA <=> CoA + 2-Methylacetoacetyl-CoA in the cytosol. acetyl-CoA:propanoyl-CoA 2-C-acetyltransferase (EC 2.3.1.16, 2.3.1.9), encoded by NIAKO_RS27495 and NIAKO_RS34705.
- Dihydrolipoamide + Isobutyryl-CoA <=> CoA + S-(2-Methylpropionyl)-dihydrolipoamide in the cytosol. 2-methylpropanoyl-CoA:enzyme N6-(dihydrolipoyl)lysine S-(2-methylpropanoyl)transferase (EC 2.3.1.168), encoded by NIAKO_RS21655.
- Lipoamide + 2-Methyl-1-hydroxypropyl-TPP <=> TPP + S-(2-Methylpropionyl)-dihydrolipoamide in the cytosol. rxn07431 (EC 1.2.4.4), encoded by NIAKO_RS01435 and NIAKO_RS31745 and NIAKO_RS00910.
- TPP + H+ + 3MOP => CO2 + 2-Methyl-1-hydroxybutyl-TPP in the cytosol. rxn07434 (EC 1.2.4.4), encoded by NIAKO_RS01435 and NIAKO_RS31745 and NIAKO_RS00910.
- Lipoamide + 2-Methyl-1-hydroxybutyl-TPP <=> TPP + S-(2-Methylbutanoyl)-dihydrolipoamide-E in the cytosol. rxn07435 (EC 1.2.4.4), encoded by NIAKO_RS31745 and NIAKO_RS00910 and NIAKO_RS01435.
- Lipoamide + 3-Methyl-1-hydroxybutyl-TPP <=> TPP + S-(3-Methylbutanoyl)-dihydrolipoamide-E in the cytosol. rxn07433 (EC 1.2.4.4), encoded by NIAKO_RS01435 and NIAKO_RS31745 and NIAKO_RS00910.
- TPP + H+ + 3-Methyl-2-oxobutanoate => CO2 + 2-Methyl-1-hydroxypropyl-TPP in the cytosol. rxn07430 (EC 1.2.4.4), encoded by NIAKO_RS31745 and NIAKO_RS00910 and NIAKO_RS01435.
- TPP + H+ + 4MOP => CO2 + 3-Methyl-1-hydroxybutyl-TPP in the cytosol. rxn07432 (EC 1.2.4.4), encoded by NIAKO_RS01435 and NIAKO_RS31745 and NIAKO_RS00910.
- Dihydrolipoamide + Isovaleryl-CoA <=> CoA + S-(3-Methylbutanoyl)-dihydrolipoamide-E in the cytosol. 3-methylbutanoyl-CoA:enzyme N6-(dihydrolipoyl)lysine S-(3-methylbutanoyl)transferase (EC 2.3.1.168), encoded by NIAKO_RS21655.
- Dihydrolipoamide + 2-Methylbutyryl-CoA <=> CoA + S-(2-Methylbutanoyl)-dihydrolipoamide-E in the cytosol. (S)-2-methylbutanoyl-CoA:enzyme N6-(dihydrolipoyl)lysine S-(2-methylbutanoyl)transferase (EC 2.3.1.168), encoded by NIAKO_RS21655.
- HMG-CoA <=> H2O + 3-Methylglutaconyl-CoA in the cytosol. (S)-3-Hydroxy-3-methylglutaryl-CoA hydro-lyase (trans-3-methylglutaconyl-CoA-forming) (EC 4.2.1.18), encoded by NIAKO_RS29925.
- ATP + H2CO3 + Dimethylacryloyl-CoA <=> ADP + Phosphate + H+ + 3-Methylglutaconyl-CoA in the cytosol. 3-Methylcrotonoyl-CoA:carbon-dioxide ligase (ADP-forming) (EC 6.4.1.4), encoded by NIAKO_RS29170 or NIAKO_RS02080.
- 2-Oxoglutarate + L-Isoleucine <=> L-Glutamate + 3MOP in the cytosol. L-Isoleucine:2-oxoglutarate aminotransferase (EC 2.6.1.42), encoded by NIAKO_RS23070 and NIAKO_RS28640.
- 2-Oxoglutarate + L-Valine <=> L-Glutamate + 3-Methyl-2-oxobutanoate in the cytosol. L-Valine:2-oxoglutarate aminotransferase (EC 2.6.1.42, 2.6.1.6), encoded by NIAKO_RS23070 and NIAKO_RS28640.
- 2-Oxoglutarate + L-Leucine <=> L-Glutamate + 4MOP in the cytosol. L-Leucine:2-oxoglutarate aminotransferase (EC 2.6.1.42, 2.6.1.6, 2.6.1.67), encoded by NIAKO_RS23070 and NIAKO_RS28640.
- H2O + Methacrylyl-CoA <=> (S)-3-Hydroxyisobutyryl-CoA in the cytosol. (S)-3-Hydroxyisobutyryl-CoA hydro-lyase (EC 4.2.1.17), encoded by NIAKO_RS30530 and NIAKO_RS27710.
- 2-methyl-3-hydroxy-butyryl-CoA <=> H2O + Tiglyl-CoA in the cytosol. (2S,3S)-3-Hydroxy-2-methylbutanoyl-CoA hydro-liase (EC 4.2.1.17), encoded by (NIAKO_RS30530 and NIAKO_RS27710) or NIAKO_RS36070.
- L-methylmalonyl-CoA <=> Succinyl-CoA in the cytosol. (R)-Methylmalonyl-CoA CoA-carbonylmutase (EC 5.4.99.2), encoded by NIAKO_RS04875 and NIAKO_RS32990.

Genes: NIAKO_RS01435, NIAKO_RS31745, NIAKO_RS00910, NIAKO_RS32645, NIAKO_RS36070, NIAKO_RS21655, NIAKO_RS29925, NIAKO_RS23070, NIAKO_RS28640, NIAKO_RS30530, NIAKO_RS27710, NIAKO_RS04875, NIAKO_RS32990, NIAKO_RS29170, NIAKO_RS02080, NIAKO_RS27495, NIAKO_RS34705